Gut microbiome atlas model msp_0581: Streptomycin biosynthesis
Organism: Firmicutes bacterium CAG:212 / [Clostridium] sp. 2789STDY5834871 (metagenomic species pangenome msp_0581)
7 reactions.
The model file names no subsystems; reactions are grouped by the subsystem or pathway that their identifiers have in BiGG, VMH, KEGG or MetaCyc, so a group may be only a fragment of its pathway.

- ATP + D-Glucose => ADP + D-glucose-6-phosphate in the cytosol. ATP:D-glucose 6-phosphotransferase (EC 2.7.1.1, 2.7.1.2), no gene assigned.
- NADH + H+ + 2-Inosose => NAD + L-Inositol in the cytosol. myo-Inositol:NAD+ 2-oxidoreductase (EC 1.1.1.18), no gene assigned.
- H2O + Inositol 3-phosphate => Phosphate + H+ + L-Inositol in the cytosol. 1D-myo-Inositol 3-phosphate phosphahydrolase (EC 3.1.3.25), no gene assigned.
- Glucose-1-phosphate + TTP <=> PPi + dTDPglucose in the cytosol. dTTP:alpha-D-glucose-1-phosphate thymidylyltransferase (EC 2.7.7.24, 2.7.7.33), no gene assigned.
- dTDPglucose => H2O + dTDP-4-oxo-6-deoxy-D-glucose in the cytosol. dTDPglucose 4,6-hydro-lyase (EC 4.2.1.46), no gene assigned.
- dTDP-4-oxo-6-deoxy-D-glucose <=> dTDP-4-oxo-L-rhamnose in the cytosol. dTDP-4-dehydro-6-deoxy-D-glucose 3,5-epimerase (EC 5.1.3.13), no gene assigned.
- NADPH + H+ + dTDP-4-oxo-L-rhamnose => NADP + dTDP-rhamnose in the cytosol. dTDP-6-deoxy-L-mannose:NADP+ 4-oxidoreductase (EC 1.1.1.133), no gene assigned.